One subsystem of Model Exported from COBRA Toolbox (emilpaulitz/PCM), a genome-scale metabolic model of an organism or community that the file does not name: 6 reactions and 3 genes.

- 2-Succinylbenzoyl-CoA -> H2O, water + 1,4-Dihydroxy-2-naphthoyl-CoA in the chloroplast. 4-(2-carboxyphenyl)-4-oxobutanoyl-CoA dehydratase (cyclizing) (EC 4.1.3.36), no gene assigned. Evidence and GPR from Uniprot or BRENDA
- H2O, water + 1,4-Dihydroxy-2-naphthoyl-CoA <-> CoA + 4 H+, proton + 1,4-Dihydroxy-2-naphthoate in the chloroplast. 1,4-dihydroxy-2-naphthoyl-CoA hydrolase (EC 3.1.2.28), no gene assigned.
- 2 H+, proton + Chorismate <-> Isochorismate in the chloroplast. chorismate hydroxymutase (EC 5.4.4.2), encoded by At1g18870 or At1g74710.
- alpha-Ketoglutarate, 2-Oxoglutarate + 2 H+, proton + Isochorismate -> CO2, carbon dioxide + 2-Succinyl-5-enolpyruvyl-6-hydroxy-3-cyclohexene-1-carboxylate in the chloroplast. 2-succinyl-5-enolpyruvyl-6-hydroxy-3-cyclohexene-1-carboxylate synthase (EC 2.2.1.9), encoded by At1g68890/At1g68900. Imported from aragem model, gpr from Uniprot
- 2-Succinyl-5-enolpyruvyl-6-hydroxy-3-cyclohexene-1-carboxylate -> Pyruvate + H+, proton + (1R,6R)-6-Hydroxy-2-succinylcyclohexa-2,4-diene-1-carboxylate in the chloroplast. 2-succinyl-6-hydroxy-2,4-cyclohexadiene-1-carboxylate synthase (EC 4.2.99.20), encoded by At1g68890/At1g68900. Imported from aragem model, gpr from Uniprot
- (1R,6R)-6-Hydroxy-2-succinylcyclohexa-2,4-diene-1-carboxylate -> H2O, water + 2-Succinylbenzoate in the chloroplast. (1R,6R)-6-hydroxy-2-succinylcyclohexa-2,4-diene-1-carboxylate hydrolyase (2-succinylbenzoate-forming) (EC 4.2.1.113), encoded by At1g68890/At1g68900. Imported from aragem model, gpr from Uniprot

Subsystem: MetaCyc:1,4-dihydroxy-2-naphthoate biosynthesis II (plants)